iCN718 strain model 470.1375: Glycerophospholipid metabolism
Organism: Acinetobacter baumannii strain 470.1375
24 reactions and 29 genes.

1. Glycerophosphodiester phosphodiesterase (Glycerophosphocholine), EC 3.1.4.2, 3.1.4.46
   Sn-Glycero-3-phosphocholine + H2O => Choline C5H14NO + Glycerol 3-phosphate + H+  (cytosol)
   Genes: ABAYE0604 or ABAYE0826

2. Glycerol-3-phosphate dehydrogenase (NADP), EC 1.1.1.94
   Glycerol 3-phosphate + NADP+ => Dihydroxyacetone phosphate + H+ + NADPH  (cytosol)
   Genes: ABAYE1223

3. Glycerol-3-phosphate dehydrogenase (menaquinone-8)
   Glycerol 3-phosphate + Menaquinone 8 <=> Dihydroxyacetone phosphate + Menaquinol 8  (cytosol)
   Genes: ABAYE0817

4. Glycerol 3 phosphate dehydrogenase  menaquinone 7
   Glycerol 3-phosphate + Menaquinone 7 C46H64O2 <=> Dihydroxyacetone phosphate + Menaquinol 7 C46H66O2  (cytosol)
   Genes: ABAYE0817

5. Glycerol 3 phosphate dehydrogenase  NAD, EC 1.1.1.8, 1.1.1.94
   Dihydroxyacetone phosphate + H+ + NADH => Glycerol 3-phosphate + NAD+  (cytosol)
   Genes: ABAYE1223

6. Glycerol-3-phosphate dehydrogenase (ubiquinone-8)
   Glycerol 3-phosphate + Ubiquinone-8 => Dihydroxyacetone phosphate + Ubiquinol-8  (cytosol)
   Genes: ABAYE0817

7. Phosphatidylglycerol synthase (n-C16:0), EC 2.7.8.5
   CDP-1,2-dihexadecanoylglycerol + Glycerol 3-phosphate <=> CMP C9H12N3O8P + H+ + Phosphatidylglycerophosphate (dihexadecanoyl, n-C16:0)  (cytosol)
   Genes: ABAYE3463

8. Phosphatidylserine syntase (n-C16:0), EC 2.7.8.8
   CDP-1,2-dihexadecanoylglycerol + L-Serine <=> CMP C9H12N3O8P + H+ + Phosphatidylserine (dihexadecanoyl, n-C16:0)  (cytosol)
   Genes: ABAYE0470

9. CLS
   CDP-1,2-dihexadecanoylglycerol + Phosphatidylglycerol (dihexadecanoyl, n-C16:0) <=> Cardiolipin (tetrahexadecanoyl, n-C16:0) + CMP C9H12N3O8P  (cytosol)

10. Phosphatidylserine decarboxylase (n-C16:0), EC 4.1.1.65
   H+ + Phosphatidylserine (dihexadecanoyl, n-C16:0) => CO2 + Phosphatidylethanolamine (dihexadecanoyl, n-C16:0)  (cytosol)
   Genes: ABAYE0104

11. PEPHL
   Phosphatidylethanolamine (dihexadecanoyl, n-C16:0) <=> 2-Acyl-sn-glycero-3-phosphoethanolamine (n-C16:0) + 0.041 Beta hydroxy dodecanoic acid + 0.015 Decanoic acid + 0.048 Dodecanoic acid + 0.017 Heptadecanoic acid + 0.016 Heptadecenoic acid + 0.281 Hexadecanoic acid + 0.192 Hexadecenoic acid + 0.008 Octadecanoic acid + 0.375 Octadecenoic acid + 0.003 Pentadecanoic acid + 0.003 Tetradecanoic acid  (cytosol)
   Genes: ABAYE1646

12. G3POACTF
   0.041 Beta hydroxy dodecanoic acid + 0.015 Decanoyl acyl carrier protein + 0.048 Dodecanoyl-ACP + Glycerol 3-phosphate + 0.017 Heptadecanoyl-ACP + 0.016 Heptadecenoyl-ACP + 0.281 Hexanoyl acyl carrier protein + 0.192 Hexadecenoyl-ACP + 0.008 Octanoyl acyl carrier protein + 0.375 Octadecenoyl-ACP + 0.003 Pentadecanoyl-ACP + 0.003 Tetradecanoyl-ACP <=> 0.958 Acyl carrier protein + 1-acyl-sn-glycerol 3-phosphate  (cytosol)
   Genes: ABAYE0397

13. AGLPACTF
   1-acyl-sn-glycerol 3-phosphate + 0.041 Beta hydroxy dodecanoic acid + 0.015 Decanoyl acyl carrier protein + 0.048 Dodecanoyl-ACP + 0.017 Heptadecanoyl-ACP + 0.016 Heptadecenoyl-ACP + 0.281 Hexanoyl acyl carrier protein + 0.192 Hexadecenoyl-ACP + 0.008 Octanoyl acyl carrier protein + 0.375 Octadecenoyl-ACP + 0.003 Pentadecanoyl-ACP + 0.003 Tetradecanoyl-ACP <=> 0.958 Acyl carrier protein + 0.958 1,2-dihexadecanoyl-sn-glycerol 3-phosphate  (cytosol)
   Genes: ABAYE0497

14. CDP-diacylglycerol synthetase (n-C16:0), EC 2.7.7.41
   CTP C9H12N3O14P3 + H+ + 1,2-dihexadecanoyl-sn-glycerol 3-phosphate <=> CDP-1,2-dihexadecanoylglycerol + Diphosphate  (cytosol)
   Genes: ABAYE1580

15. PLCE
   Phosphatidylethanolamine (dihexadecanoyl, n-C16:0) <=> 1,2-Diacyl-sn-glycerol (dihexadecanoyl, n-C16:0) + Ethanolamine phosphate  (cytosol)
   Genes: ABAYE1520 or ABAYE3825

16. Diacylglycerol kinase (n-C16:0), EC 2.7.1.107
   1,2-Diacyl-sn-glycerol (dihexadecanoyl, n-C16:0) + ATP C10H12N5O13P3 => ADP C10H12N5O10P2 + H+ + 1,2-dihexadecanoyl-sn-glycerol 3-phosphate  (cytosol)
   Genes: ABAYE0824

17. PLCC
   Phosphatidylcholine(16:0/16:0) <=> 1,2-Diacyl-sn-glycerol (dihexadecanoyl, n-C16:0) + Choline phosphate  (cytosol)
   Genes: ABAYE1520 or ABAYE3825

18. PLCG
   Phosphatidylglycerol (dihexadecanoyl, n-C16:0) <=> 1,2-Diacyl-sn-glycerol (dihexadecanoyl, n-C16:0) + Glycerol 3-phosphate  (cytosol)
   Genes: ABAYE1520 or ABAYE3825

19. ACTF
   Acetyl-CoA + Glycerol 3-phosphate => 2-acyl-sn-glycerol 3-phosphate + CoA  (cytosol)
   Genes: ABAYE0497 or ABAYE0625 or ABAYE1513 or ABAYE1675 or ABAYE1715 or ABAYE2153 or ABAYE2367 or ABAYE2457 or ABAYE2483 or ABAYE3572 or ABAYE3588 or ABAYE3697

20. PSPHL
   Phosphatidylserine (dihexadecanoyl, n-C16:0) => 2-acyl-sn-glycero-3-phosphoserine + 0.041 Beta hydroxy dodecanoic acid + 0.015 Decanoic acid + 0.048 Dodecanoic acid + 0.017 Heptadecanoic acid + 0.016 Heptadecenoic acid + 0.281 Hexadecanoic acid + 0.192 Hexadecenoic acid + 0.008 Octadecanoic acid + 0.375 Octadecenoic acid + 0.003 Pentadecanoic acid + 0.003 Tetradecanoic acid  (cytosol)
   Genes: ABAYE1646

21. Phosphatidylglycerol phosphate phosphatase (n-C16:0), EC 3.1.3.27
   H2O + Phosphatidylglycerophosphate (dihexadecanoyl, n-C16:0) => Phosphatidylglycerol (dihexadecanoyl, n-C16:0) + Phosphate  (cytosol)
   Genes: ABAYE0749 or ABAYE3269

22. Glycerophosphodiester phosphodiesterase (Glycerophosphoethanolamine), EC 3.1.4.2, 3.1.4.46
   Sn-Glycero-3-phosphoethanolamine + H2O => Ethanolamine + Glycerol 3-phosphate + H+  (cytosol)
   Genes: ABAYE0604 or ABAYE0826

23. Ethanolamine ammonia-lyase, EC 4.3.1.7
   Ethanolamine => Acetaldehyde + Ammonium  (cytosol)
   Genes: ABAYE1457 and ABAYE1458

24. PCPHL
   Phosphatidylcholine(16:0/16:0) => 2-acyl-sn-glycero-3-phosphatidylcholine + 0.041 Beta hydroxy dodecanoic acid + 0.015 Decanoic acid + 0.048 Dodecanoic acid + 0.017 Heptadecanoic acid + 0.016 Heptadecenoic acid + 0.281 Hexadecanoic acid + 0.192 Hexadecenoic acid + 0.008 Octadecanoic acid + 0.375 Octadecenoic acid + 0.003 Pentadecanoic acid + 0.003 Tetradecanoic acid  (cytosol)
   Genes: ABAYE1646

Genes: ABAYE1223, ABAYE0817, ABAYE0824, ABAYE0604, ABAYE0826, ABAYE1580, ABAYE0470, ABAYE0104, ABAYE3463, ABAYE0749, ABAYE3269, ABAYE1457, ABAYE1458, ABAYE0497, ABAYE0625, ABAYE1513, ABAYE1675, ABAYE1715, ABAYE2153, ABAYE2367, ABAYE2457, ABAYE2483, ABAYE3572, ABAYE3588, ABAYE3697, ABAYE0397, ABAYE1646, ABAYE1520, ABAYE3825